A KEGG organism pathway
Organism: Marivirga tractuosa (Prokaryotes > Bacteria > Bacteroidota > Marivirga) (part 1 of 3)
Projected from a reference pathway through KEGG orthologs, so not all of it need apply to this organism.

Reaction sequence 1
1) Pyruvate <=> (S)-2-Acetolactate. (S)-2-Acetolactate + CO2 <=> 2 Pyruvate (R00226, EC 2.2.1.6). Catalysed by acetolactate synthase I/II/III large subunit: Ftrac_1638; acetolactate synthase I/III small subunit: Ftrac_1637.
2) (S)-2-Acetolactate <=> 3-Hydroxy-3-methyl-2-oxobutanoic acid (R05071, EC 1.1.1.86). Catalysed by ketol-acid reductoisomerase: Ftrac_1636.
3) 3-Hydroxy-3-methyl-2-oxobutanoic acid <=> (R)-2,3-Dihydroxy-3-methylbutanoate. (R)-2,3-Dihydroxy-3-methylbutanoate + NADP+ <=> 3-Hydroxy-3-methyl-2-oxobutanoic acid + NADPH + H+ (R04440, EC 1.1.1.86). Catalysed by ketol-acid reductoisomerase: Ftrac_1636.
* Alternative to steps 2-3: (S)-2-Acetolactate => (R)-2,3-Dihydroxy-3-methylbutanoate. (R)-2,3-Dihydroxy-3-methylbutanoate + NADP+ <=> (S)-2-Acetolactate + NADPH + H+ (R04439, EC 1.1.1.86). Catalysed by ketol-acid reductoisomerase: Ftrac_1636.
4) (R)-2,3-Dihydroxy-3-methylbutanoate <=> 3-Methyl-2-oxobutanoic acid. (R)-2,3-Dihydroxy-3-methylbutanoate <=> 3-Methyl-2-oxobutanoic acid + H2O (R04441, EC 4.2.1.9). Catalysed by dihydroxy-acid dehydratase: Ftrac_1639.
5) 3-Methyl-2-oxobutanoic acid <=> L-Valine. L-Valine + 2-Oxoglutarate <=> 3-Methyl-2-oxobutanoic acid + L-Glutamate (R01214, EC 2.6.1.42). Catalysed by branched-chain amino acid aminotransferase: Ftrac_0939, Ftrac_1030, Ftrac_1640.
6) New starting compound: 2-Oxobutanoate <=> (S)-2-Aceto-2-hydroxybutanoate. Pyruvate + 2-Oxobutanoate <=> (S)-2-Aceto-2-hydroxybutanoate + CO2 (R08648, EC 2.2.1.6). Catalysed by acetolactate synthase I/II/III large subunit: Ftrac_1638; acetolactate synthase I/III small subunit: Ftrac_1637.
7) (S)-2-Aceto-2-hydroxybutanoate <=> (R)-3-Hydroxy-3-methyl-2-oxopentanoate (R05069, EC 1.1.1.86). Catalysed by ketol-acid reductoisomerase: Ftrac_1636.
8) (R)-3-Hydroxy-3-methyl-2-oxopentanoate <=> (R)-2,3-Dihydroxy-3-methylpentanoate. (R)-2,3-Dihydroxy-3-methylpentanoate + NADP+ <=> (R)-3-Hydroxy-3-methyl-2-oxopentanoate + NADPH + H+ (R05068, EC 1.1.1.86). Catalysed by ketol-acid reductoisomerase: Ftrac_1636.
9) (R)-2,3-Dihydroxy-3-methylpentanoate <=> (S)-3-Methyl-2-oxopentanoic acid. (R)-2,3-Dihydroxy-3-methylpentanoate <=> (S)-3-Methyl-2-oxopentanoic acid + H2O (R05070, EC 4.2.1.9). Catalysed by dihydroxy-acid dehydratase: Ftrac_1639.
10) (S)-3-Methyl-2-oxopentanoic acid <=> L-Isoleucine. L-Isoleucine + 2-Oxoglutarate <=> (S)-3-Methyl-2-oxopentanoic acid + L-Glutamate (R02199, EC 2.6.1.42). Catalysed by branched-chain amino acid aminotransferase: Ftrac_0939, Ftrac_1030, Ftrac_1640.

Reaction sequence 2
1) 5-Phospho-alpha-D-ribose 1-diphosphate <=> 1-(5-Phospho-D-ribosyl)-ATP. 1-(5-Phospho-D-ribosyl)-ATP + Diphosphate <=> ATP + 5-Phospho-alpha-D-ribose 1-diphosphate (R01071, EC 2.4.2.17). Catalysed by ATP phosphoribosyltransferase: Ftrac_0079.
2) 1-(5-Phospho-D-ribosyl)-ATP <=> Phosphoribosyl-AMP. 1-(5-Phospho-D-ribosyl)-ATP + H2O <=> Phosphoribosyl-AMP + Diphosphate (R04035, EC 3.6.1.31). Catalysed by phosphoribosyl-AMP cyclohydrolase / phosphoribosyl-ATP pyrophosphohydrolase: Ftrac_3210.
3) Phosphoribosyl-AMP <=> 5-(5-Phospho-D-ribosylaminoformimino)-1-(5-phosphoribosyl)-imidazole-4-carboxamide. Phosphoribosyl-AMP + H2O <=> 5-(5-Phospho-D-ribosylaminoformimino)-1-(5-phosphoribosyl)-imidazole-4-carboxamide (R04037, EC 3.5.4.19). Catalysed by phosphoribosyl-AMP cyclohydrolase / phosphoribosyl-ATP pyrophosphohydrolase: Ftrac_3210.
4) 5-(5-Phospho-D-ribosylaminoformimino)-1-(5-phosphoribosyl)-imidazole-4-carboxamide <=> N-(5'-Phospho-D-1'-ribulosylformimino)-5-amino-1-(5''-phospho-D-ribosyl)-4-imidazolecarboxamide (R04640, EC 5.3.1.16). Catalysed by phosphoribosylformimino-5-aminoimidazole carboxamide ribotide isomerase: Ftrac_2036, Ftrac_3208.
5) N-(5'-Phospho-D-1'-ribulosylformimino)-5-amino-1-(5''-phospho-D-ribosyl)-4-imidazolecarboxamide <=> D-erythro-1-(Imidazol-4-yl)glycerol 3-phosphate. N-(5'-Phospho-D-1'-ribulosylformimino)-5-amino-1-(5''-phospho-D-ribosyl)-4-imidazolecarboxamide + L-Glutamine <=> D-erythro-1-(Imidazol-4-yl)glycerol 3-phosphate + 1-(5'-Phosphoribosyl)-5-amino-4-imidazolecarboxamide + L-Glutamate (R04558, EC 4.3.2.10). Catalysed by imidazole glycerol-phosphate synthase subunit HisF: Ftrac_3209; imidazole glycerol-phosphate synthase subunit HisH: Ftrac_3207.
6) D-erythro-1-(Imidazol-4-yl)glycerol 3-phosphate <=> 3-(Imidazol-4-yl)-2-oxopropyl phosphate. D-erythro-1-(Imidazol-4-yl)glycerol 3-phosphate <=> 3-(Imidazol-4-yl)-2-oxopropyl phosphate + H2O (R03457, EC 4.2.1.19). Catalysed by imidazoleglycerol-phosphate dehydratase / histidinol-phosphatase: Ftrac_1190.
7) 3-(Imidazol-4-yl)-2-oxopropyl phosphate <=> L-Histidinol phosphate. L-Histidinol phosphate + 2-Oxoglutarate <=> 3-(Imidazol-4-yl)-2-oxopropyl phosphate + L-Glutamate (R03243, EC 2.6.1.9). Catalysed by histidinol-phosphate aminotransferase: Ftrac_0077.
8) L-Histidinol phosphate <=> L-Histidinol. L-Histidinol phosphate + H2O <=> L-Histidinol + Orthophosphate (R03013, EC 3.1.3.15). Catalysed by imidazoleglycerol-phosphate dehydratase / histidinol-phosphatase: Ftrac_1190.
9) L-Histidinol <=> L-Histidinal. L-Histidinol + NAD+ <=> L-Histidinal + NADH + H+ (R03012, EC 1.1.1.23). Catalysed by histidinol dehydrogenase: Ftrac_0078.
10) L-Histidinal <=> L-Histidine. L-Histidinal + H2O + NAD+ <=> L-Histidine + NADH + H+ (R01163, EC 1.1.1.23). Catalysed by histidinol dehydrogenase: Ftrac_0078.

Reaction sequence 3
1) L-Glutamate <=> L-Glutamyl-tRNA(Glu). tRNA(Glu) + L-Glutamate + ATP <=> L-Glutamyl-tRNA(Glu) + Diphosphate + AMP (R05578, EC 6.1.1.17). Catalysed by glutamyl-tRNA synthetase: Ftrac_2517.
2) L-Glutamyl-tRNA(Glu) <=> (S)-4-Amino-5-oxopentanoate. L-Glutamyl-tRNA(Glu) + NADPH + H+ <=> (S)-4-Amino-5-oxopentanoate + tRNA(Glu) + NADP+ (R04109, EC 1.2.1.70). Catalysed by glutamyl-tRNA reductase: Ftrac_2957.
3) (S)-4-Amino-5-oxopentanoate <=> 5-Aminolevulinate. 5-Aminolevulinate <=> (S)-4-Amino-5-oxopentanoate (R02272, EC 5.4.3.8). Catalysed by glutamate-1-semialdehyde 2,1-aminomutase: Ftrac_3643.
4) 5-Aminolevulinate <=> Porphobilinogen. 2 5-Aminolevulinate <=> Porphobilinogen + 2 H2O (R00036, EC 4.2.1.24). Catalysed by porphobilinogen synthase: Ftrac_1606.
5) Porphobilinogen <=> Hydroxymethylbilane. 4 Porphobilinogen + H2O <=> Hydroxymethylbilane + 4 Ammonia (R00084, EC 2.5.1.61). Catalysed by hydroxymethylbilane synthase: Ftrac_2767.
6) Hydroxymethylbilane <=> Uroporphyrinogen III. Hydroxymethylbilane <=> Uroporphyrinogen III + H2O (R03165, EC 4.2.1.75). Catalysed by uroporphyrinogen-III synthase: Ftrac_2554.
7) Uroporphyrinogen III <=> Coproporphyrinogen III. Uroporphyrinogen III <=> Coproporphyrinogen III + 4 CO2 (R03197, EC 4.1.1.37). Catalysed by uroporphyrinogen decarboxylase: Ftrac_1932.
8) Coproporphyrinogen III <=> Protoporphyrinogen IX. Coproporphyrinogen III + Oxygen <=> Protoporphyrinogen IX + 2 CO2 + 2 H2O (R03220, EC 1.3.3.3). Catalysed by coproporphyrinogen III oxidase: Ftrac_1490. Alternatively: Coproporphyrinogen III + 2 S-Adenosyl-L-methionine <=> Protoporphyrinogen IX + 2 CO2 + 2 L-Methionine + 2 5'-Deoxyadenosine (R06895, EC 1.3.98.3). Catalysed by oxygen-independent coproporphyrinogen III oxidase: Ftrac_1650.
9) Protoporphyrinogen IX => Protoporphyrin. Protoporphyrinogen IX + 3 Acceptor <=> Protoporphyrin + 3 Reduced acceptor (R12605, EC 1.3.99.-). Catalysed by protoporphyrinogen IX oxidase: Ftrac_3379.
10) Protoporphyrin <=> Heme. Protoporphyrin + Fe2+ <=> Heme + 2 H+ (R00310, EC 4.98.1.1). Catalysed by protoporphyrin/coproporphyrin ferrochelatase: Ftrac_2597.

Reaction sequence 4
1) L-Aspartate <=> 4-Phospho-L-aspartate. ATP + L-Aspartate <=> ADP + 4-Phospho-L-aspartate (R00480, EC 2.7.2.4). Catalysed by aspartate kinase: Ftrac_2507, Ftrac_2847; bifunctional aspartokinase / homoserine dehydrogenase 1: Ftrac_2862.
2) 4-Phospho-L-aspartate <=> L-Aspartate 4-semialdehyde. L-Aspartate 4-semialdehyde + Orthophosphate + NADP+ <=> 4-Phospho-L-aspartate + NADPH + H+ (R02291, EC 1.2.1.11). Catalysed by aspartate-semialdehyde dehydrogenase: Ftrac_2138.
3) L-Aspartate 4-semialdehyde <=> (2S,4S)-4-Hydroxy-2,3,4,5-tetrahydrodipicolinate. L-Aspartate 4-semialdehyde + Pyruvate <=> (2S,4S)-4-Hydroxy-2,3,4,5-tetrahydrodipicolinate + H2O (R10147, EC 4.3.3.7). Catalysed by 4-hydroxy-tetrahydrodipicolinate synthase: Ftrac_0816.
4) (2S,4S)-4-Hydroxy-2,3,4,5-tetrahydrodipicolinate <=> 2,3,4,5-Tetrahydrodipicolinate. 2,3,4,5-Tetrahydrodipicolinate + NAD+ + H2O <=> (2S,4S)-4-Hydroxy-2,3,4,5-tetrahydrodipicolinate + NADH + H+ (R04198, EC 1.17.1.8). Catalysed by 4-hydroxy-tetrahydrodipicolinate reductase: Ftrac_3752. Alternatively: 2,3,4,5-Tetrahydrodipicolinate + NADP+ + H2O <=> (2S,4S)-4-Hydroxy-2,3,4,5-tetrahydrodipicolinate + NADPH + H+ (R04199, EC 1.17.1.8). Catalysed by 4-hydroxy-tetrahydrodipicolinate reductase: Ftrac_3752.
5) 2,3,4,5-Tetrahydrodipicolinate <=> LL-2,6-Diaminoheptanedioate. LL-2,6-Diaminoheptanedioate + 2-Oxoglutarate <=> 2,3,4,5-Tetrahydrodipicolinate + L-Glutamate + H2O (R07613, EC 2.6.1.83). Catalysed by LL-diaminopimelate aminotransferase: Ftrac_0292.
6) LL-2,6-Diaminoheptanedioate <=> meso-2,6-Diaminoheptanedioate (R02735, EC 5.1.1.7). Catalysed by diaminopimelate epimerase: Ftrac_1759.
7) meso-2,6-Diaminoheptanedioate <=> L-Lysine. meso-2,6-Diaminoheptanedioate <=> L-Lysine + CO2 (R00451, EC 4.1.1.20). Catalysed by diaminopimelate decarboxylase: Ftrac_2161.

Reaction sequence 5
1) Chorismate <=> Anthranilate. Chorismate + Ammonia <=> Anthranilate + Pyruvate + H2O (R00985, EC 4.1.3.27). Catalysed by anthranilate synthase component I: Ftrac_1044; anthranilate synthase component II: Ftrac_1043. Alternatively: Chorismate + L-Glutamine <=> Anthranilate + Pyruvate + L-Glutamate (R00986, EC 4.1.3.27). Catalysed by anthranilate synthase component I: Ftrac_1044; anthranilate synthase component II: Ftrac_1043.
2) Anthranilate <=> N-(5-Phospho-D-ribosyl)anthranilate. N-(5-Phospho-D-ribosyl)anthranilate + Diphosphate <=> Anthranilate + 5-Phospho-alpha-D-ribose 1-diphosphate (R01073, EC 2.4.2.18). Catalysed by anthranilate phosphoribosyltransferase: Ftrac_1042.
3) N-(5-Phospho-D-ribosyl)anthranilate <=> 1-(2-Carboxyphenylamino)-1-deoxy-D-ribulose 5-phosphate (R03509, EC 5.3.1.24). Catalysed by phosphoribosylanthranilate isomerase: Ftrac_1040.
4) 1-(2-Carboxyphenylamino)-1-deoxy-D-ribulose 5-phosphate <=> Indoleglycerol phosphate. 1-(2-Carboxyphenylamino)-1-deoxy-D-ribulose 5-phosphate <=> Indoleglycerol phosphate + CO2 + H2O (R03508, EC 4.1.1.48). Catalysed by indole-3-glycerol phosphate synthase: Ftrac_1041.
5) Indoleglycerol phosphate <=> L-Tryptophan. L-Serine + Indoleglycerol phosphate <=> L-Tryptophan + D-Glyceraldehyde 3-phosphate + H2O (R02722, EC 4.2.1.20). Catalysed by tryptophan synthase alpha chain: Ftrac_1038; tryptophan synthase beta chain: Ftrac_1039.

Reaction sequence 6
1) Acetyl-CoA + Oxaloacetate <=> Citrate. Citrate + CoA <=> Acetyl-CoA + H2O + Oxaloacetate (R00351, EC 2.3.3.1). Catalysed by citrate synthase: Ftrac_0875.
2) Citrate <=> cis-Aconitate. Citrate <=> cis-Aconitate + H2O (R01325, EC 4.2.1.3). Catalysed by aconitate hydratase: Ftrac_3767.
3) cis-Aconitate <=> Isocitrate. Isocitrate <=> cis-Aconitate + H2O (R01900, EC 4.2.1.3). Catalysed by aconitate hydratase: Ftrac_3767.
4) Isocitrate <=> Glyoxylate. Isocitrate <=> Succinate + Glyoxylate (R00479, EC 4.1.3.1). Catalysed by isocitrate/methylisocitrate lyase: Ftrac_3651.
5) Acetyl-CoA + Glyoxylate <=> (S)-Malate. (S)-Malate + CoA <=> Acetyl-CoA + H2O + Glyoxylate (R00472, EC 2.3.3.9). Catalysed by malate synthase: Ftrac_3652.
6) (S)-Malate <=> Oxaloacetate. (S)-Malate + NAD+ <=> Oxaloacetate + NADH + H+ (R00342, EC 1.1.1.37). Catalysed by malate dehydrogenase: Ftrac_0965.

Reaction sequence 7
1) L-Aspartate <=> 4-Phospho-L-aspartate. Reaction R00480 (Ftrac_2507, Ftrac_2847, Ftrac_2862), as in step 1 of reaction sequence 4.
2) 4-Phospho-L-aspartate <=> L-Aspartate 4-semialdehyde. Reaction R02291 (Ftrac_2138), as in step 2 of reaction sequence 4.
3) L-Aspartate 4-semialdehyde <=> L-Homoserine. L-Homoserine + NAD+ <=> L-Aspartate 4-semialdehyde + NADH + H+ (R01773, EC 1.1.1.3). Catalysed by homoserine dehydrogenase: Ftrac_1141; bifunctional aspartokinase / homoserine dehydrogenase 1: Ftrac_2862. Alternatively: L-Homoserine + NADP+ <=> L-Aspartate 4-semialdehyde + NADPH + H+ (R01775, EC 1.1.1.3). Catalysed by homoserine dehydrogenase: Ftrac_1141; bifunctional aspartokinase / homoserine dehydrogenase 1: Ftrac_2862.
4) L-Homoserine <=> O-Phospho-L-homoserine. ATP + L-Homoserine <=> ADP + O-Phospho-L-homoserine (R01771, EC 2.7.1.39). Catalysed by homoserine kinase: Ftrac_2863.
5) O-Phospho-L-homoserine <=> L-Threonine. O-Phospho-L-homoserine + H2O <=> L-Threonine + Orthophosphate (R01466, EC 4.2.3.1). Catalysed by threonine synthase: Ftrac_2864.

Reaction sequence 8 (genes listed for only part of it)
1) Geranylgeranyl diphosphate <=> Prephytoene diphosphate. 2 Geranylgeranyl diphosphate <=> Diphosphate + Prephytoene diphosphate (R02065, EC 2.5.1.32). Catalysed by 15-cis-phytoene synthase: Ftrac_1471.
2) Prephytoene diphosphate <=> 15-cis-Phytoene. Prephytoene diphosphate <=> Diphosphate + 15-cis-Phytoene (R04218, EC 2.5.1.32). Catalysed by 15-cis-phytoene synthase: Ftrac_1471.
3) 15-cis-Phytoene <=> 15,9'-dicis-Phytofluene. Reaction R09653. No gene is listed for this step.
4) 15,9'-dicis-Phytofluene <=> 9,15,9'-tricis-zeta-Carotene. Reaction R09654. No gene is listed for this step.
5) 9,15,9'-tricis-zeta-Carotene <=> 9,9'-dicis-zeta-Carotene. Reaction R09655. No gene is listed for this step.
6) 9,9'-dicis-zeta-Carotene <=> 7,9,9'-tricis-Neurosporene. Reaction R09656. No gene is listed for this step.
7) 7,9,9'-tricis-Neurosporene <=> 7,9,7',9'-tetracis-Lycopene. Reaction R09658. No gene is listed for this step.
8) 7,9,7',9'-tetracis-Lycopene <=> Lycopene. Reaction R07512. No gene is listed for this step.
9) From the product of step 2: 15-cis-Phytoene <=> all-trans-Phytofluene. 15-cis-Phytoene + Acceptor <=> all-trans-Phytofluene + Reduced acceptor (R09692, EC 1.3.99.28, 1.3.99.29, 1.3.99.31). Catalysed by phytoene desaturase: Ftrac_1472.
10) all-trans-Phytofluene <=> all-trans-zeta-Carotene. all-trans-Phytofluene + Acceptor <=> all-trans-zeta-Carotene + Reduced acceptor (R04787, EC 1.3.99.28, 1.3.99.29, 1.3.99.31). Catalysed by phytoene desaturase: Ftrac_1472.
11) all-trans-zeta-Carotene <=> all-trans-Neurosporene. all-trans-zeta-Carotene + Reduced acceptor + Oxygen <=> all-trans-Neurosporene + 2 H2O + Acceptor (R04798, EC 1.3.99.26, 1.3.99.28, 1.3.99.31). Catalysed by phytoene desaturase: Ftrac_1472.
12) all-trans-Neurosporene <=> Lycopene. all-trans-Neurosporene + Reduced acceptor + Oxygen <=> Lycopene + Acceptor + 2 H2O (R04800, EC 1.3.99.26, 1.3.99.31). Catalysed by phytoene desaturase: Ftrac_1472.

Reaction sequence 9
1) L-Valine <=> 3-Methyl-2-oxobutanoic acid. Reaction R01214 (Ftrac_0939, Ftrac_1030, Ftrac_1640), as in step 5 of reaction sequence 1.
2) 3-Methyl-2-oxobutanoic acid <=> 2-Dehydropantoate. 5,10-Methylenetetrahydrofolate + 3-Methyl-2-oxobutanoic acid + H2O <=> Tetrahydrofolate + 2-Dehydropantoate (R01226, EC 2.1.2.11). Catalysed by 3-methyl-2-oxobutanoate hydroxymethyltransferase: Ftrac_3555.
3) 2-Dehydropantoate <=> (R)-Pantoate. (R)-Pantoate + NADP+ <=> 2-Dehydropantoate + NADPH + H+ (R02472, EC 1.1.1.169). Catalysed by 2-dehydropantoate 2-reductase: Ftrac_2458.
4) New starting compound: L-Aspartate <=> beta-Alanine. L-Aspartate <=> beta-Alanine + CO2 (R00489, EC 4.1.1.11). Catalysed by aspartate 1-decarboxylase: Ftrac_2049; tyrosine decarboxylase / aspartate 1-decarboxylase: Ftrac_2647.
5) (R)-Pantoate + beta-Alanine <=> Pantothenate. ATP + (R)-Pantoate + beta-Alanine <=> AMP + Diphosphate + Pantothenate (R02473, EC 6.3.2.1). Catalysed by pantoate--beta-alanine ligase: Ftrac_2050.

Reaction sequence 10
1) 3-Methyl-2-oxobutanoic acid + Acetyl-CoA <=> alpha-Isopropylmalate. alpha-Isopropylmalate + CoA <=> Acetyl-CoA + 3-Methyl-2-oxobutanoic acid + H2O (R01213, EC 2.3.3.13). Catalysed by 2-isopropylmalate synthase: Ftrac_1645.
2) alpha-Isopropylmalate <=> (2R,3S)-3-Isopropylmalate. alpha-Isopropylmalate <=> 2-Isopropylmaleate + H2O (R03968, EC 4.2.1.33). Catalysed by 3-isopropylmalate/(R)-2-methylmalate dehydratase large subunit: Ftrac_1644; 3-isopropylmalate/(R)-2-methylmalate dehydratase small subunit: Ftrac_1643. Then: (2R,3S)-3-Isopropylmalate <=> 2-Isopropylmaleate + H2O (R04001, EC 4.2.1.33). Catalysed by 3-isopropylmalate/(R)-2-methylmalate dehydratase large subunit: Ftrac_1644; 3-isopropylmalate/(R)-2-methylmalate dehydratase small subunit: Ftrac_1643.
3) (2R,3S)-3-Isopropylmalate => 4-Methyl-2-oxopentanoate. (2R,3S)-3-Isopropylmalate + NAD+ <=> (2S)-2-Isopropyl-3-oxosuccinate + NADH + H+ (R04426, EC 1.1.1.85). Catalysed by 3-isopropylmalate dehydrogenase: Ftrac_1642. Then: 4-Methyl-2-oxopentanoate + CO2 <=> (2S)-2-Isopropyl-3-oxosuccinate (R01652). Non-enzymatic.

Reaction sequence 11
1) D-Glucose 1-phosphate <=> dTDP-glucose. dTTP + D-Glucose 1-phosphate <=> Diphosphate + dTDP-glucose (R02328, EC 2.7.7.24). Catalysed by glucose-1-phosphate thymidylyltransferase: Ftrac_2491, Ftrac_3327.
2) dTDP-glucose <=> dTDP-4-oxo-6-deoxy-D-glucose. dTDP-glucose <=> dTDP-4-oxo-6-deoxy-D-glucose + H2O (R06513, EC 4.2.1.46). Catalysed by dTDP-glucose 4,6-dehydratase: Ftrac_1464, Ftrac_2490.
3) dTDP-4-oxo-6-deoxy-D-glucose <=> dTDP-4-dehydro-beta-L-rhamnose (R06514, EC 5.1.3.13). Catalysed by dTDP-4-dehydrorhamnose 3,5-epimerase: Ftrac_2488.
4) dTDP-4-dehydro-beta-L-rhamnose <=> dTDP-L-rhamnose. dTDP-L-rhamnose + NADP+ <=> dTDP-4-dehydro-beta-L-rhamnose + NADPH + H+ (R02777, EC 1.1.1.133). Catalysed by dTDP-4-dehydrorhamnose reductase: Ftrac_2769.

Reaction sequence 12
1) Lycopene <=> gamma-Carotene (R05341, EC 5.5.1.19). Catalysed by lycopene beta-cyclase: Ftrac_0392.
2) gamma-Carotene <=> beta-Carotene (R03824, EC 5.5.1.19). Catalysed by lycopene beta-cyclase: Ftrac_0392.
3) beta-Carotene <=> beta-Cryptoxanthin. beta-Carotene + 2 Reduced ferredoxin + H+ + Oxygen <=> beta-Cryptoxanthin + 2 Oxidized ferredoxin + H2O (R07558, EC 1.14.15.24). Catalysed by beta-carotene 3-hydroxylase: Ftrac_1469.
4) beta-Cryptoxanthin <=> Zeaxanthin. beta-Cryptoxanthin + 2 Reduced ferredoxin + H+ + Oxygen <=> Zeaxanthin + 2 Oxidized ferredoxin + H2O (R07559, EC 1.14.15.24). Catalysed by beta-carotene 3-hydroxylase: Ftrac_1469.

Reaction sequence 13 (genes listed for only part of it)
1) GTP <=> 2,5-Diamino-6-(5-phospho-D-ribosylamino)pyrimidin-4(3H)-one. GTP + 4 H2O <=> Formate + 2,5-Diamino-6-(5-phospho-D-ribosylamino)pyrimidin-4(3H)-one + 2 Orthophosphate (R00425, EC 3.5.4.25). Catalysed by 3,4-dihydroxy 2-butanone 4-phosphate synthase / GTP cyclohydrolase II: Ftrac_0930.
2) 2,5-Diamino-6-(5-phospho-D-ribosylamino)pyrimidin-4(3H)-one <=> 5-Amino-6-(5'-phosphoribosylamino)uracil. 2,5-Diamino-6-(5-phospho-D-ribosylamino)pyrimidin-4(3H)-one + H2O <=> 5-Amino-6-(5'-phosphoribosylamino)uracil + Ammonia (R03459, EC 3.5.4.26). Catalysed by diaminohydroxyphosphoribosylaminopyrimidine deaminase / 5-amino-6-(5-phosphoribosylamino)uracil reductase: Ftrac_1492.
3) 5-Amino-6-(5'-phosphoribosylamino)uracil <=> 5-Amino-6-(5'-phospho-D-ribitylamino)uracil. 5-Amino-6-(5'-phospho-D-ribitylamino)uracil + NADP+ <=> 5-Amino-6-(5'-phosphoribosylamino)uracil + NADPH + H+ (R03458, EC 1.1.1.193). Catalysed by diaminohydroxyphosphoribosylaminopyrimidine deaminase / 5-amino-6-(5-phosphoribosylamino)uracil reductase: Ftrac_1492.
4) 5-Amino-6-(5'-phospho-D-ribitylamino)uracil <=> 5-Amino-6-(1-D-ribitylamino)uracil. Reaction R07280. No gene is listed for this step.
5) New starting compound: D-Ribulose 5-phosphate <=> L-3,4-Dihydroxybutan-2-one 4-phosphate. D-Ribulose 5-phosphate <=> L-3,4-Dihydroxybutan-2-one 4-phosphate + Formate (R07281, EC 4.1.99.12). Catalysed by 3,4-dihydroxy 2-butanone 4-phosphate synthase / GTP cyclohydrolase II: Ftrac_0930.
6) 5-Amino-6-(1-D-ribitylamino)uracil + L-3,4-Dihydroxybutan-2-one 4-phosphate <=> 6,7-Dimethyl-8-(D-ribityl)lumazine. 5-Amino-6-(1-D-ribitylamino)uracil + L-3,4-Dihydroxybutan-2-one 4-phosphate <=> 6,7-Dimethyl-8-(D-ribityl)lumazine + 2 H2O + Orthophosphate (R04457, EC 2.5.1.78). Catalysed by 6,7-dimethyl-8-ribityllumazine synthase: Ftrac_2508.
7) 6,7-Dimethyl-8-(D-ribityl)lumazine <=> Riboflavin. 2 6,7-Dimethyl-8-(D-ribityl)lumazine <=> Riboflavin + 5-Amino-6-(1-D-ribitylamino)uracil (R00066, EC 2.5.1.9). Catalysed by riboflavin synthase: Ftrac_1487.
8) Riboflavin <=> FMN. ATP + Riboflavin <=> ADP + FMN (R00549, EC 2.7.1.26). Catalysed by riboflavin kinase / FMN adenylyltransferase: Ftrac_0781.
9) FMN <=> FAD. ATP + FMN <=> Diphosphate + FAD (R00161, EC 2.7.7.2). Catalysed by riboflavin kinase / FMN adenylyltransferase: Ftrac_0781.

Reaction sequence 14 (genes listed for only part of it)
1) D-Glyceraldehyde 3-phosphate + Pyruvate <=> 1-Deoxy-D-xylulose 5-phosphate. Pyruvate + D-Glyceraldehyde 3-phosphate <=> 1-Deoxy-D-xylulose 5-phosphate + CO2 (R05636, EC 2.2.1.7). Catalysed by 1-deoxy-D-xylulose-5-phosphate synthase: Ftrac_1461.
2) 1-Deoxy-D-xylulose 5-phosphate <=> 2-C-Methyl-D-erythritol 4-phosphate. 2-C-Methyl-D-erythritol 4-phosphate + NADP+ <=> 1-Deoxy-D-xylulose 5-phosphate + NADPH + H+ (R05688, EC 1.1.1.267). Catalysed by 1-deoxy-D-xylulose-5-phosphate reductoisomerase: Ftrac_2872.
3) 2-C-Methyl-D-erythritol 4-phosphate <=> 4-(Cytidine 5'-diphospho)-2-C-methyl-D-erythritol. 2-C-Methyl-D-erythritol 4-phosphate + CTP <=> 4-(Cytidine 5'-diphospho)-2-C-methyl-D-erythritol + Diphosphate (R05633, EC 2.7.7.60). Catalysed by 2-C-methyl-D-erythritol 4-phosphate cytidylyltransferase: Ftrac_2852.
4) 4-(Cytidine 5'-diphospho)-2-C-methyl-D-erythritol <=> 2-Phospho-4-(cytidine 5'-diphospho)-2-C-methyl-D-erythritol. 4-(Cytidine 5'-diphospho)-2-C-methyl-D-erythritol + ATP <=> 2-Phospho-4-(cytidine 5'-diphospho)-2-C-methyl-D-erythritol + ADP (R05634, EC 2.7.1.148). Catalysed by 4-diphosphocytidyl-2-C-methyl-D-erythritol kinase: Ftrac_0316.
5) 2-Phospho-4-(cytidine 5'-diphospho)-2-C-methyl-D-erythritol <=> 2-C-Methyl-D-erythritol 2,4-cyclodiphosphate. 2-Phospho-4-(cytidine 5'-diphospho)-2-C-methyl-D-erythritol <=> 2-C-Methyl-D-erythritol 2,4-cyclodiphosphate + CMP (R05637, EC 4.6.1.12). Catalysed by 2-C-methyl-D-erythritol 2,4-cyclodiphosphate synthase: Ftrac_2817.
6) 2-C-Methyl-D-erythritol 2,4-cyclodiphosphate <=> 1-Hydroxy-2-methyl-2-butenyl 4-diphosphate. 2-C-Methyl-D-erythritol 2,4-cyclodiphosphate + 2 Reduced ferredoxin <=> 1-Hydroxy-2-methyl-2-butenyl 4-diphosphate + H2O + 2 Oxidized ferredoxin (R08689, EC 1.17.7.1). Catalysed by (E)-4-hydroxy-3-methylbut-2-enyl-diphosphate synthase: Ftrac_0021. Alternatively: 1-Hydroxy-2-methyl-2-butenyl 4-diphosphate + H2O + Oxidized flavodoxin <=> 2-C-Methyl-D-erythritol 2,4-cyclodiphosphate + Reduced flavodoxin (R10859, EC 1.17.7.3). Catalysed by (E)-4-hydroxy-3-methylbut-2-enyl-diphosphate synthase: Ftrac_0021.
7) 1-Hydroxy-2-methyl-2-butenyl 4-diphosphate <=> Isopentenyl diphosphate. 1-Hydroxy-2-methyl-2-butenyl 4-diphosphate + 2 Reduced ferredoxin + 2 H+ <=> Isopentenyl diphosphate + 2 Oxidized ferredoxin + H2O (R05884, EC 1.17.7.4). Catalysed by 4-hydroxy-3-methylbut-2-en-1-yl diphosphate reductase: Ftrac_1470, Ftrac_1555.
8) Isopentenyl diphosphate <=> Dimethylallyl diphosphate. Reaction R01123. No gene is listed for this step.

Reaction sequence 15 (genes listed for only part of it)
1) Chorismate <=> Isochorismate (R01717, EC 5.4.4.2). Catalysed by isochorismate synthase: Ftrac_1129.
2) Isochorismate <=> 2-Succinyl-5-enolpyruvyl-6-hydroxy-3-cyclohexene-1-carboxylate. Isochorismate + 2-Oxoglutarate <=> 2-Succinyl-5-enolpyruvyl-6-hydroxy-3-cyclohexene-1-carboxylate + CO2 (R08165, EC 2.2.1.9). Catalysed by 2-succinyl-5-enolpyruvyl-6-hydroxy-3-cyclohexene-1-carboxylate synthase: Ftrac_3778.
3) 2-Succinyl-5-enolpyruvyl-6-hydroxy-3-cyclohexene-1-carboxylate <=> (1R,6R)-6-Hydroxy-2-succinylcyclohexa-2,4-diene-1-carboxylate. Reaction R08166. No gene is listed for this step.

This pathway is Biosynthesis of secondary metabolites - Marivirga tractuosa.
KEGG pathway mtt01110
Class: Pathway map
